A KEGG organism pathway
Organism: Halorubrum sp. BOL3-1 (Prokaryotes > Archaea > Methanobacteriota > Halorubrum)
Genes are placed on KEGG's reference pathway by orthology. The organism may not use every step.

Reaction sequence 1
1. Pyruvate => (S)-2-Acetolactate. (S)-2-Acetolactate + CO2 <=> 2 Pyruvate (R00226, EC 2.2.1.6). Catalysed by acetolactate synthase I/II/III large subunit: EKH57_02315, ilvB (EKH57_06400); acetolactate synthase I/III small subunit: ilvN (EKH57_06395).
2. (S)-2-Acetolactate <=> 3-Hydroxy-3-methyl-2-oxobutanoic acid (R05071, EC 1.1.1.86). Catalysed by ketol-acid reductoisomerase: ilvC (EKH57_06390).
3. 3-Hydroxy-3-methyl-2-oxobutanoic acid => (R)-2,3-Dihydroxy-3-methylbutanoate. (R)-2,3-Dihydroxy-3-methylbutanoate + NADP+ <=> 3-Hydroxy-3-methyl-2-oxobutanoic acid + NADPH + H+ (R04440, EC 1.1.1.86). Catalysed by ketol-acid reductoisomerase: ilvC.
Alternative to steps 2-3: (S)-2-Acetolactate => (R)-2,3-Dihydroxy-3-methylbutanoate. (R)-2,3-Dihydroxy-3-methylbutanoate + NADP+ <=> (S)-2-Acetolactate + NADPH + H+ (R04439, EC 1.1.1.86). Catalysed by ketol-acid reductoisomerase: ilvC.
4. (R)-2,3-Dihydroxy-3-methylbutanoate => 3-Methyl-2-oxobutanoic acid. (R)-2,3-Dihydroxy-3-methylbutanoate <=> 3-Methyl-2-oxobutanoic acid + H2O (R04441, EC 4.2.1.9). Catalysed by dihydroxy-acid dehydratase: ilvD (EKH57_03950).
5. 3-Methyl-2-oxobutanoic acid <=> L-Valine. L-Valine + 2-Oxoglutarate <=> 3-Methyl-2-oxobutanoic acid + L-Glutamate (R01214, EC 2.6.1.42). Catalysed by branched-chain amino acid aminotransferase: EKH57_08655, EKH57_10350.
6. New starting compound: 2-Oxobutanoate => (S)-2-Aceto-2-hydroxybutanoate. Pyruvate + 2-Oxobutanoate <=> (S)-2-Aceto-2-hydroxybutanoate + CO2 (R08648, EC 2.2.1.6). Catalysed by acetolactate synthase I/II/III large subunit: EKH57_02315, ilvB; acetolactate synthase I/III small subunit: ilvN.
7. (S)-2-Aceto-2-hydroxybutanoate <=> (R)-3-Hydroxy-3-methyl-2-oxopentanoate (R05069, EC 1.1.1.86). Catalysed by ketol-acid reductoisomerase: ilvC.
8. (R)-3-Hydroxy-3-methyl-2-oxopentanoate => (R)-2,3-Dihydroxy-3-methylpentanoate. (R)-2,3-Dihydroxy-3-methylpentanoate + NADP+ <=> (R)-3-Hydroxy-3-methyl-2-oxopentanoate + NADPH + H+ (R05068, EC 1.1.1.86). Catalysed by ketol-acid reductoisomerase: ilvC.
9. (R)-2,3-Dihydroxy-3-methylpentanoate => (S)-3-Methyl-2-oxopentanoic acid. (R)-2,3-Dihydroxy-3-methylpentanoate <=> (S)-3-Methyl-2-oxopentanoic acid + H2O (R05070, EC 4.2.1.9). Catalysed by dihydroxy-acid dehydratase: ilvD.
10. (S)-3-Methyl-2-oxopentanoic acid <=> L-Isoleucine. L-Isoleucine + 2-Oxoglutarate <=> (S)-3-Methyl-2-oxopentanoic acid + L-Glutamate (R02199, EC 2.6.1.42). Catalysed by branched-chain amino acid aminotransferase: EKH57_08655, EKH57_10350.

Reaction sequence 2
1. L-Glutamate => LysW-L-glutamate. L-Glutamate + alpha-Aminoadipate carrier protein LysW + ATP <=> LysW-L-glutamate + ADP + Orthophosphate (R10929, EC 6.3.2.60). Catalysed by glutamate---[amino group carrier protein] ligase: EKH57_10855.
2. LysW-L-glutamate => LysW-L-glutamyl 5-phosphate. LysW-L-glutamate + ATP <=> LysW-L-glutamyl 5-phosphate + ADP (R10930, EC 2.7.2.19). Catalysed by [amino group carrier protein]-L-2-aminoadipate/L-glutamate 6-kinase: EKH57_10845.
3. LysW-L-glutamyl 5-phosphate => LysW-L-glutamate 5-semialdehyde. LysW-L-glutamyl 5-phosphate + NADPH + H+ <=> LysW-L-glutamate 5-semialdehyde + NADP+ + Orthophosphate (R10931, EC 1.2.1.106). Catalysed by [amino group carrier protein]-6-phospho-L-2-aminoadipate/5-phospho-L-glutamate reductase: EKH57_10850.
4. LysW-L-glutamate 5-semialdehyde => LysW-L-ornithine. LysW-L-glutamate 5-semialdehyde + L-Glutamate <=> LysW-L-ornithine + 2-Oxoglutarate (R10932, EC 2.6.1.-). Catalysed by [amino-group carrier protein]-gamma-(L-lysyl/L-ornithyl)-L-glutamate aminotransferase: EKH57_10840.
5. LysW-L-ornithine => L-Ornithine. LysW-L-ornithine + H2O <=> L-Ornithine + alpha-Aminoadipate carrier protein LysW (R10933, EC 3.5.1.132). Catalysed by [amino group carrier protein]-lysine/ornithine hydrolase: EKH57_10835.

Reaction sequence 3 (genes listed for only part of it)
1. Oxaloacetate + Acetyl-CoA => Citrate. Citrate + CoA <=> Acetyl-CoA + H2O + Oxaloacetate (R00351, EC 2.3.3.5). Catalysed by 2-methylcitrate synthase: EKH57_07695.
2. Citrate => Isocitrate. Reaction R01325 then R01900 or R01324. No gene is listed for this step.
3. Isocitrate => 2-Oxoglutarate. Isocitrate + NADP+ <=> Oxalosuccinate + NADPH + H+ (R01899, EC 1.1.1.42). Catalysed by isocitrate dehydrogenase: icd (EKH57_13365). Then: Oxalosuccinate <=> 2-Oxoglutarate + CO2 (R00268, EC 1.1.1.42). Catalysed by isocitrate dehydrogenase: icd. Alternatively: Isocitrate + NADP+ <=> 2-Oxoglutarate + CO2 + NADPH + H+ (R00267, EC 1.1.1.42). Catalysed by isocitrate dehydrogenase: icd.

Reaction sequence 4
1. Pyruvate => (R)-2-Methylmalate. Acetyl-CoA + Pyruvate + H2O <=> (R)-2-Methylmalate + CoA (R07399, EC 2.3.3.21). Catalysed by (R)-citramalate synthase: EKH57_10025.
2. (R)-2-Methylmalate => 2-Methylmaleate. (R)-2-Methylmalate <=> 2-Methylmaleate + H2O (R03896, EC 4.2.1.35). Catalysed by 3-isopropylmalate/(R)-2-methylmalate dehydratase large subunit: leuC (EKH57_06385); 3-isopropylmalate/(R)-2-methylmalate dehydratase small subunit: EKH57_06380.
3. 2-Methylmaleate => D-erythro-3-Methylmalate. 2-Methylmaleate + H2O <=> D-erythro-3-Methylmalate (R03898, EC 4.2.1.35). Catalysed by 3-isopropylmalate/(R)-2-methylmalate dehydratase large subunit: leuC; 3-isopropylmalate/(R)-2-methylmalate dehydratase small subunit: EKH57_06380.
4. D-erythro-3-Methylmalate => 2-Oxobutanoate. 2-Oxobutanoate + CO2 + NADH + H+ <=> D-erythro-3-Methylmalate + NAD+ (R00994, EC 1.1.1.85). Catalysed by 3-isopropylmalate dehydrogenase: EKH57_06375.

Reaction sequence 5
1. 3-Methyl-2-oxobutanoic acid + Acetyl-CoA => alpha-Isopropylmalate. alpha-Isopropylmalate + CoA <=> Acetyl-CoA + 3-Methyl-2-oxobutanoic acid + H2O (R01213, EC 2.3.3.13). Catalysed by 2-isopropylmalate synthase: EKH57_06405.
2. alpha-Isopropylmalate => (2R,3S)-3-Isopropylmalate. alpha-Isopropylmalate <=> 2-Isopropylmaleate + H2O (R03968, EC 4.2.1.33). Catalysed by 3-isopropylmalate/(R)-2-methylmalate dehydratase large subunit: leuC; 3-isopropylmalate/(R)-2-methylmalate dehydratase small subunit: EKH57_06380. Then: (2R,3S)-3-Isopropylmalate <=> 2-Isopropylmaleate + H2O (R04001, EC 4.2.1.33). Catalysed by 3-isopropylmalate/(R)-2-methylmalate dehydratase large subunit: leuC; 3-isopropylmalate/(R)-2-methylmalate dehydratase small subunit: EKH57_06380.
3. (2R,3S)-3-Isopropylmalate => 4-Methyl-2-oxopentanoate. (2R,3S)-3-Isopropylmalate + NAD+ <=> (2S)-2-Isopropyl-3-oxosuccinate + NADH + H+ (R04426, EC 1.1.1.85). Catalysed by 3-isopropylmalate dehydrogenase: EKH57_06375. Then: 4-Methyl-2-oxopentanoate + CO2 <=> (2S)-2-Isopropyl-3-oxosuccinate (R01652). Non-enzymatic.

Reaction sequence 6 (genes listed for only part of it)
1. L-2-Aminoadipate => LysW-gamma-L-alpha-aminoadipate. Reaction R09775. No gene is listed for this step.
2. LysW-gamma-L-alpha-aminoadipate => LysW-gamma-L-alpha-aminoadipyl 6-phosphate. LysW-gamma-L-alpha-aminoadipate + ATP <=> LysW-gamma-L-alpha-aminoadipyl 6-phosphate + ADP (R09776, EC 2.7.2.17). Catalysed by [amino group carrier protein]-L-2-aminoadipate/L-glutamate 6-kinase: EKH57_10845.
3. LysW-gamma-L-alpha-aminoadipyl 6-phosphate => LysW-gamma-L-alpha-aminoadipate 6-semialdehyde. LysW-gamma-L-alpha-aminoadipyl 6-phosphate + NADPH + H+ <=> LysW-gamma-L-alpha-aminoadipate 6-semialdehyde + NADP+ + Orthophosphate (R09777, EC 1.2.1.103). Catalysed by [amino group carrier protein]-6-phospho-L-2-aminoadipate/5-phospho-L-glutamate reductase: EKH57_10850.
4. LysW-gamma-L-alpha-aminoadipate 6-semialdehyde => LysW-gamma-L-lysine. LysW-gamma-L-alpha-aminoadipate 6-semialdehyde + L-Glutamate <=> LysW-gamma-L-lysine + 2-Oxoglutarate (R09778, EC 2.6.1.118). Catalysed by [amino-group carrier protein]-gamma-(L-lysyl/L-ornithyl)-L-glutamate aminotransferase: EKH57_10840.
5. LysW-gamma-L-lysine => L-Lysine. LysW-gamma-L-lysine + H2O <=> L-Lysine + alpha-Aminoadipate carrier protein LysW (R09779, EC 3.5.1.130). Catalysed by [amino group carrier protein]-lysine/ornithine hydrolase: EKH57_10835.

Further reactions
N-Acetylornithine => L-Ornithine. N-Acetylornithine + H2O <=> Acetate + L-Ornithine (R00669, EC 3.5.1.16). Catalysed by acetylornithine deacetylase: EKH57_03510.
L-Aspartate => 4-Phospho-L-aspartate. ATP + L-Aspartate <=> ADP + 4-Phospho-L-aspartate (R00480, EC 2.7.2.4). Catalysed by aspartate kinase: EKH57_11320.
4-Phospho-L-aspartate => L-Aspartate 4-semialdehyde. L-Aspartate 4-semialdehyde + Orthophosphate + NADP+ <=> 4-Phospho-L-aspartate + NADPH + H+ (R02291, EC 1.2.1.11). Catalysed by aspartate-semialdehyde dehydrogenase: asd (EKH57_00925).
Links 2-Oxoglutarate + L-Phenylalanine and L-Glutamate + Phenylpyruvate. L-Phenylalanine + 2-Oxoglutarate <=> Phenylpyruvate + L-Glutamate (R00694, EC 2.6.1.1). Catalysed by aspartate aminotransferase: EKH57_03000, EKH57_06960.
Links 2-Oxoglutarate + L-Tyrosine and L-Glutamate + 3-(4-Hydroxyphenyl)pyruvate. L-Tyrosine + 2-Oxoglutarate <=> 3-(4-Hydroxyphenyl)pyruvate + L-Glutamate (R00734, EC 2.6.1.1). Catalysed by aspartate aminotransferase: EKH57_03000, EKH57_06960.
2-Oxoglutarate => Succinyl-CoA. 2 Reduced ferredoxin + Succinyl-CoA + CO2 + 2 H+ <=> 2 Oxidized ferredoxin + 2-Oxoglutarate + CoA (R01197, EC 1.2.7.11, 1.2.7.3). Catalysed by 2-oxoglutarate/2-oxoacid ferredoxin oxidoreductase subunit alpha: EKH57_07675; 2-oxoglutarate/2-oxoacid ferredoxin oxidoreductase subunit beta: EKH57_07680.
2-Oxoglutarate => Succinyl-CoA. 2-Oxoglutarate + CoA + NAD+ <=> Succinyl-CoA + CO2 + NADH + H+ (R08549, EC 1.2.1.105). Catalysed by dihydrolipoyl dehydrogenase: lpdA (EKH57_10650).
2-Oxoadipate => Glutaryl-CoA. 2-Oxoadipate + CoA + NAD+ <=> Glutaryl-CoA + CO2 + NADH + H+ (R01933, EC 1.2.1.-). Catalysed by dihydrolipoyl dehydrogenase: lpdA.
Pyruvate => Acetyl-CoA. Pyruvate + CoA + NAD+ <=> Acetyl-CoA + CO2 + NADH + H+ (R00209, EC 1.2.1.104). Catalysed by pyruvate dehydrogenase E1 component subunit alpha: EKH57_07270, pdhA (EKH57_10665); pyruvate dehydrogenase E1 component subunit beta: EKH57_10660; dihydrolipoyl dehydrogenase: lpdA; pyruvate dehydrogenase E2 component (dihydrolipoyllysine-residue acetyltransferase): EKH57_10655.
Pyruvate => Acetyl-CoA. 2 Reduced ferredoxin + Acetyl-CoA + CO2 + 2 H+ <=> 2 Oxidized ferredoxin + Pyruvate + CoA (R01196, EC 1.2.7.1, 1.2.7.11). Catalysed by pyruvate ferredoxin oxidoreductase alpha subunit: EKH57_07485; pyruvate ferredoxin oxidoreductase beta subunit: EKH57_07490; 2-oxoglutarate/2-oxoacid ferredoxin oxidoreductase subunit alpha: EKH57_07675; 2-oxoglutarate/2-oxoacid ferredoxin oxidoreductase subunit beta: EKH57_07680.
3-Methyl-2-oxobutanoic acid => 2-Methylpropanoyl-CoA. 3-Methyl-2-oxobutanoic acid + CoA + NAD+ <=> 2-Methylpropanoyl-CoA + CO2 + NADH + H+ (R01210, EC 1.2.1.25). Catalysed by dihydrolipoyl dehydrogenase: lpdA.
2-Oxobutanoate => Propanoyl-CoA. 2 Oxidized ferredoxin + 2-Oxobutanoate + CoA <=> 2 Reduced ferredoxin + Propanoyl-CoA + CO2 + 2 H+ (R01199, EC 1.2.7.1). Catalysed by pyruvate ferredoxin oxidoreductase alpha subunit: EKH57_07485; pyruvate ferredoxin oxidoreductase beta subunit: EKH57_07490.
2-Oxobutanoate <=> (S)-2-Aminobutanoate. (S)-2-Aminobutanoate + 2-Oxoglutarate <=> 2-Oxobutanoate + L-Glutamate (R10991, EC 2.6.1.42). Catalysed by branched-chain amino acid aminotransferase: EKH57_08655, EKH57_10350.
(S)-3-Methyl-2-oxopentanoic acid => (S)-2-Methylbutanoyl-CoA. (S)-3-Methyl-2-oxopentanoic acid + CoA + NAD+ <=> (S)-2-Methylbutanoyl-CoA + CO2 + NADH + H+ (R03171, EC 1.2.1.25). Catalysed by dihydrolipoyl dehydrogenase: lpdA.
Oxaloacetate <=> L-Aspartate. L-Aspartate + 2-Oxoglutarate <=> Oxaloacetate + L-Glutamate (R00355, EC 2.6.1.1). Catalysed by aspartate aminotransferase: EKH57_03000, EKH57_06960.
alpha-Isopropylmalate => (2R,3S)-3-Isopropylmalate. (2R,3S)-3-Isopropylmalate <=> alpha-Isopropylmalate (R10170, EC 4.2.1.33). Catalysed by 3-isopropylmalate/(R)-2-methylmalate dehydratase large subunit: leuC; 3-isopropylmalate/(R)-2-methylmalate dehydratase small subunit: EKH57_06380.
(2R,3S)-3-Isopropylmalate => 4-Methyl-2-oxopentanoate. (2R,3S)-3-Isopropylmalate + NAD+ <=> 4-Methyl-2-oxopentanoate + CO2 + NADH + H+ (R10052, EC 1.1.1.85). Catalysed by 3-isopropylmalate dehydrogenase: EKH57_06375.
4-Methyl-2-oxopentanoate <=> L-Leucine. L-Leucine + 2-Oxoglutarate <=> 4-Methyl-2-oxopentanoate + L-Glutamate (R01090, EC 2.6.1.42). Catalysed by branched-chain amino acid aminotransferase: EKH57_08655, EKH57_10350.
4-Methyl-2-oxopentanoate => 3-Methylbutanoyl-CoA. 4-Methyl-2-oxopentanoate + CoA + NAD+ <=> 3-Methylbutanoyl-CoA + CO2 + NADH + H+ (R01651, EC 1.2.1.25). Catalysed by dihydrolipoyl dehydrogenase: lpdA.
L-Alanine <=> Pyruvate. L-Alanine + Glyoxylate <=> Pyruvate + Glycine (R00369, EC 2.6.1.44). Catalysed by alanine-glyoxylate transaminase / serine-glyoxylate transaminase / serine-pyruvate transaminase: EKH57_04820.
2-(2'-Methylthio)ethylmalic acid <=> 3-(2'-Methylthio)ethylmalic acid (R08620, EC 4.2.1.170). Catalysed by 3-isopropylmalate/(R)-2-methylmalate dehydratase large subunit: leuC.
Links 2-Oxo-5-methylthiopentanoic acid and Homomethionine. 2-Oxo-5-methylthiopentanoic acid + L-Amino acid <=> Homomethionine + 2-Oxo acid (R08622, EC 2.6.1.-). Catalysed by branched-chain amino acid aminotransferase: EKH57_08655, EKH57_10350.
2-(3'-Methylthio)propylmalic acid <=> 3-(3'-Methylthio)propylmalic acid (R08624, EC 4.2.1.170). Catalysed by 3-isopropylmalate/(R)-2-methylmalate dehydratase large subunit: leuC.
Links 2-Oxo-6-methylthiohexanoic acid and Dihomomethionine. 2-Oxo-6-methylthiohexanoic acid + L-Amino acid <=> Dihomomethionine + 2-Oxo acid (R08626, EC 2.6.1.-). Catalysed by branched-chain amino acid aminotransferase: EKH57_08655, EKH57_10350.
2-(4'-Methylthio)butylmalic acid <=> 3-(4'-Methylthio)butylmalic acid (R08628, EC 4.2.1.170). Catalysed by 3-isopropylmalate/(R)-2-methylmalate dehydratase large subunit: leuC.
2-(5'-Methylthio)pentylmalic acid <=> 3-(5'-Methylthio)pentylmalic acid (R08634, EC 4.2.1.170). Catalysed by 3-isopropylmalate/(R)-2-methylmalate dehydratase large subunit: leuC.
2-(6'-Methylthio)hexylmalic acid <=> 3-(6'-Methylthio)hexylmalic acid (R08641, EC 4.2.1.170). Catalysed by 3-isopropylmalate/(R)-2-methylmalate dehydratase large subunit: leuC.
2-(7'-Methylthio)heptylmalic acid <=> 3-(7'-Methylthio)heptylmalic acid (R08645, EC 4.2.1.170). Catalysed by 3-isopropylmalate/(R)-2-methylmalate dehydratase large subunit: leuC.

This pathway is 2-Oxocarboxylic acid metabolism - Halorubrum sp. BOL3-1.
KEGG pathway halb01210
Class: Pathway map

Modules complete in this genome
Valine/isoleucine biosynthesis, pyruvate => valine / 2-oxobutanoate => isoleucine (M00019)
Citrate cycle, first carbon oxidation, oxaloacetate => 2-oxoglutarate (M00010)
Citrate cycle, second carbon oxidation, 2-oxoglutarate => oxaloacetate (M00011)
Ornithine biosynthesis, mediated by LysW, glutamate => ornithine (M00763)
Isoleucine biosynthesis, pyruvate => 2-oxobutanoate (M00535)
Leucine biosynthesis, 2-oxoisovalerate => 2-oxoisocaproate (M00432)
Pyruvate oxidation, pyruvate => acetyl-CoA (M00307)
